Cardiolipin Biosynthesis CL(i-12:0/a-21:0/i-21:0/i-18:0) (SMP0050695, PW051603)

Organism: Homo sapiens
Category: Disease

Description:
Cardiolipin (CL) is an important component of the inner mitochondrial membrane where it constitutes about 20% of the total lipid composition. It is essential for the optimal function of numerous enzymes that are involved in mitochondrial energy metabolism. (Wikipedia) Cardiolipin biosynthesis occurs mainly in the mitochondria, but there also exists an alternative synthesis route for CDP-diacylglycerol that takes place in the endoplasmic reticulum. This second route may supplement this pathway. All membrane-localized enzymes are coloured dark green in the image. First, dihydroxyacetone phosphate (or glycerone phosphate) from glycolysis is used by the cytosolic enzyme glycerol-3-phosphate dehydrogenase [NAD(+)] to synthesize sn-glycerol 3-phosphate. Second, the mitochondrial outer membrane enzyme glycerol-3-phosphate acyltransferase esterifies an acyl-group to the sn-1 position of sn-glycerol 3-phosphate to form 1-acyl-sn-glycerol 3-phosphate (lysophosphatidic acid or LPA). Third, the enzyme 1-acyl-sn-glycerol-3-phosphate acyltransferase converts LPA into phosphatidic acid (PA or 1,2-diacyl-sn-glycerol 3-phosphate) by esterifying an acyl-group to the sn-2 position of the glycerol backbone. PA is then transferred to the inner mitochondrial membrane to continue cardiolipin synthesis. Fourth, magnesium-dependent phosphatidate cytidylyltransferase catalyzes the conversion of PA into CDP-diacylglycerol. Fifth, CDP-diacylglycerol--glycerol-3-phosphate 3-phosphatidyltransferase synthesizes phosphatidylglycerophosphate (PGP). Sixth, phosphatidylglycerophosphatase and protein-tyrosine phosphatase dephosphorylates PGP to form phosphatidylglycerol (PG). Last, cardiolipin synthase catalyzes the synthesis of cardiolipin by transferring a phosphatidyl group from a second CDP-diacylglycerol to PG. It requires a divalent metal cation cofactor. Newly synthesized cardiolipins undergo remodeling, a process carried out by the enzyme tafazzin. A mutated tafazzin gene disrupts this post-synthetic remodeling and causes Barth syndrome (BTHS), an X-linked human disease (PMID: 16973164). BTHS patients seem to lack acyl specificity and consequently, many potential cardiolipin species can exist (PMID: 16226238).

Steps:
1. NADH + Dihydroxyacetone phosphate + Hydrogen Ion => NAD + Glycerol 3-phosphate; catalysed by Glycerol-3-phosphate dehydrogenase [NAD(+)], cytoplasmic (GPD1)
2. Isododecanoyl-CoA + Glycerol 3-phosphate => Coenzyme A + LPA(i-12:0/0:0); catalysed by Glycerol-3-phosphate acyltransferase 1, mitochondrial (GPAM)
3. LPA(i-12:0/0:0) + Anteisoheneicosanoyl-CoA => Coenzyme A + PA(i-12:0/a-21:0); catalysed by 1-acyl-sn-glycerol-3-phosphate acyltransferase epsilon (AGPAT5)
4. Cytidine triphosphate + PA(i-12:0/a-21:0) => CDP-DG(i-12:0/a-21:0) + Pyrophosphate; catalysed by Phosphatidate cytidylyltransferase 2 (CDS2); EC 2.7.7.41
5. CDP-DG(i-12:0/a-21:0) + Glycerol 3-phosphate => Cytidine monophosphate + PGP(i-12:0/a-21:0); catalysed by CDP-diacylglycerol--glycerol-3-phosphate 3-phosphatidyltransferase, mitochondrial (PGS1); EC 2.7.8.5
6. Water + PGP(i-12:0/a-21:0) => Phosphate + PG(i-12:0/a-21:0); catalysed by Phosphatidylglycerophosphatase and protein-tyrosine phosphatase 1 (PTPMT1)
7. PG(i-12:0/a-21:0) + CDP-DG(i-21:0/i-18:0) => Cytidine monophosphate + CL(i-12:0/a-21:0/i-21:0/i-18:0); catalysed by Cardiolipin synthase (CRLS1)

Linked pathways:
Glycolysis via Dihydroxyacetone phosphate

Proteins:
Phosphatidate cytidylyltransferase 2 (CDS2, O95674); Cardiolipin synthase (CRLS1, Q9UJA2); CDP-diacylglycerol--glycerol-3-phosphate 3-phosphatidyltransferase, mitochondrial (PGS1, Q32NB8); Glycerol-3-phosphate acyltransferase 1, mitochondrial (GPAM, Q9HCL2); Glycerol-3-phosphate dehydrogenase [NAD(+)], cytoplasmic (GPD1, P21695); Phosphatidylglycerophosphatase and protein-tyrosine phosphatase 1 (PTPMT1, Q8WUK0); 1-acyl-sn-glycerol-3-phosphate acyltransferase epsilon (AGPAT5, Q9NUQ2)

Metabolites:
Anteisoheneicosanoyl-CoA; CDP-DG(i-12:0/a-21:0); CDP-DG(i-21:0/i-18:0); CL(i-12:0/a-21:0/i-21:0/i-18:0); Coenzyme A; Cytidine monophosphate; Cytidine triphosphate; Dihydroxyacetone phosphate; Glycerol 3-phosphate; Hydrogen Ion; Isododecanoyl-CoA; LPA(i-12:0/0:0); NAD; NADH; PA(i-12:0/a-21:0); PG(i-12:0/a-21:0); PGP(i-12:0/a-21:0); Phosphate; Pyrophosphate; Water

References:
PMID 16678169, PMID 21173190, PMID 22409430, PMID 18238778, PMID 16460752, PMID 24549054, PMID 7772607, PMID 14702039, PMID 17974005